# D-Amino acid metabolism - Brucella suis bv. 1
KEGG pathway bsf00470
Organism: Brucella suis bv. 1 (Prokaryotes > Bacteria > Alphaproteobacteria > Brucella)
Derived from the reference map by orthology, which does not show that the pathway is active here.
Class: Metabolism > Metabolism of other amino acids

Hydroxyproline degradation, trans-4-hydroxy-L-proline => 2-oxoglutarate (module M00948, partly present)
1. Hydroxyproline <=> cis-4-Hydroxy-D-proline (R03296, EC 5.1.1.8). Catalysed by 4-hydroxyproline epimerase: BSS2_I1734.
2. cis-4-Hydroxy-D-proline => 1-Pyrroline-4-hydroxy-2-carboxylate. Reaction R11428. No gene is listed for this step.
3. 1-Pyrroline-4-hydroxy-2-carboxylate => 2,5-Dioxopentanoate. 1-Pyrroline-4-hydroxy-2-carboxylate + H2O <=> 2,5-Dioxopentanoate + Ammonia (R02280, EC 3.5.4.22). Catalysed by 1-pyrroline-4-hydroxy-2-carboxylate deaminase: BSS2_II0225.
4. 2,5-Dioxopentanoate => 2-Oxoglutarate. Reaction R00264. No gene is listed for this step.

Further reactions
* D-Ornithine <=> 5-Amino-2-oxopentanoic acid. D-Ornithine + 2-Oxo acid <=> 5-Amino-2-oxopentanoic acid + D-Amino acid (R02459, EC 2.6.1.21). Catalysed by D-alanine transaminase: BSS2_II0886.
* D-Arginine <=> 5-Guanidino-2-oxopentanoate. D-Arginine + 2-Oxo acid <=> 5-Guanidino-2-oxopentanoate + D-Amino acid (R02924, EC 2.6.1.21). Catalysed by D-alanine transaminase: BSS2_II0886.
* L-Alanine <=> D-Alanine (R00401, EC 5.1.1.1). Catalysed by alanine racemase: alr (BSS2_II0875).
* D-Alanine <=> Pyruvate. D-Alanine + 2-Oxoglutarate <=> Pyruvate + D-Glutamate (R01148, EC 2.6.1.21). Catalysed by D-alanine transaminase: BSS2_II0886.
* D-Alanine => D-Alanyl-D-alanine. ATP + 2 D-Alanine <=> ADP + Orthophosphate + D-Alanyl-D-alanine (R01150, EC 6.3.2.4). Catalysed by D-alanine-D-alanine ligase: ddlA (BSS2_I1238), ddl (BSS2_I1388).
* D-Alanine <=> Pyruvate. D-Amino acid + Pyruvate <=> 2-Oxo acid + D-Alanine (R01344, EC 2.6.1.21). Catalysed by D-alanine transaminase: BSS2_II0886.
* D-Glutamine => D-Glutamate. D-Glutamine + H2O <=> D-Glutamate + Ammonia (R01579, EC 3.5.1.2). Catalysed by glutaminase: BSS2_II0323; phosphoribosylformylglycinamidine synthase subunit PurQ / glutaminase: purQ (BSS2_I0822).
* D-Glutamate => UDP-N-acetylmuramoyl-L-alanyl-D-glutamate. ATP + UDP-N-acetylmuramoyl-L-alanine + D-Glutamate <=> ADP + Orthophosphate + UDP-N-acetylmuramoyl-L-alanyl-D-glutamate (R02783, EC 6.3.2.9). Catalysed by UDP-N-acetylmuramoylalanine--D-glutamate ligase: murD (BSS2_I1393).
* N-Acetyl-D-glutamate <=> N-Acetyl-L-glutamate (R13097, EC 5.1.1.25). Catalysed by L-Ala-D/L-Glu epimerase / N-acetyl-D-glutamate racemase: BSS2_I0992.
* L-Glutamate <=> D-Glutamate (R00260, EC 5.1.1.3). Catalysed by glutamate racemase: murI (BSS2_I1163).
* D-Phenylalanine => Phenylpyruvate. D-Phenylalanine + H2O + Quinone <=> Phenylpyruvate + Ammonia + Hydroquinone (R01374, EC 1.4.5.1). Catalysed by D-amino-acid dehydrogenase: dadA (BSS2_II0876).
* D-Phenylalanine <=> Phenylpyruvate. D-Phenylalanine + 2-Oxoglutarate <=> Phenylpyruvate + D-Glutamate (R01582, EC 2.6.1.21). Catalysed by D-alanine transaminase: BSS2_II0886.
* LL-2,6-Diaminoheptanedioate <=> meso-2,6-Diaminoheptanedioate (R02735, EC 5.1.1.7). Catalysed by diaminopimelate epimerase: dapF (BSS2_I1868).
* meso-2,6-Diaminoheptanedioate => L-Lysine. meso-2,6-Diaminoheptanedioate <=> L-Lysine + CO2 (R00451, EC 4.1.1.20). Catalysed by diaminopimelate decarboxylase: lysA (BSS2_I1917).
* D-Lysine => 6-Amino-2-oxohexanoate. D-Lysine + 2-Oxo acid <=> 6-Amino-2-oxohexanoate + D-Amino acid (R02851, EC 2.6.1.21). Catalysed by D-alanine transaminase: BSS2_II0886.
